F420 biosynthesis/Vitamins Cofactor Biosynthesis in an organism or community that the file does not name
Subsystem of Model Exported from COBRA Toolbox (computer-aided-biotech/iMN22HE), a genome-scale metabolic model of an organism or community that the file does not name. It holds 10 reactions and 4 genes.

- H2O + 2 Nicotinamide adenine dinucleotide phosphate + 3-(4-Hydroxyphenyl)pyruvate + 4-(1-D-Ribitylamino)-5-aminouracil -> Ammonium + 3 H+ + 2 Nicotinamide adenine dinucleotide phosphate - reduced + 7,8-didemethyl-8-hydroxy-5-deazariboflavin + Oxalate in the cytosol. 7,8-didemethyl-8-hydroxy-5-deazariboflavin synthetase, encoded by ANME2D_RS03365 and ANME2D_RS03370.
- 7,8-didemethyl-8-hydroxy-5-deazariboflavin + Enolpyruvyl-diphospho-5-guanosine <-> GMP + coenzyme ferredoxin 420-0 in the cytosol. EPPG:Fo PEP transferase, no gene assigned.
- L-Glutamate + GTP + coenzyme ferredoxin 420-0 <-> H+ + GDP + Phosphate + coenzyme ferredoxin 420-1 in the cytosol. gamma-F420-0:gamma-L-glutamate ligase (EC 6.3.2.31), encoded by ANME2D_RS03845 or ANME2D_RS16020.
- L-Glutamate + GTP + coenzyme ferredoxin 420-1 <-> H+ + GDP + Phosphate + coenzyme ferredoxin 420-2 (oxidized) in the cytosol. gamma-F420-1:gamma-L-glutamate ligase (EC 6.3.2.34), no gene assigned.
- L-Glutamate + GTP + coenzyme ferredoxin 420-2 (oxidized) <-> H+ + GDP + Phosphate + coenzyme ferredoxin 420-3 in the cytosol. gamma-F420-2:gamma-L-glutamate ligase, no gene assigned.
- L-Glutamate + GTP + coenzyme ferredoxin 420-3 <-> H+ + GDP + Phosphate + coenzyme ferredoxin 420-4 in the cytosol. gamma-F420-3:gamma-L-glutamate ligase, no gene assigned.
- L-Glutamate + GTP + coenzyme ferredoxin 420-4 <-> H+ + GDP + Phosphate + coenzyme ferredoxin 420-5 in the cytosol. gamma-F420-4:gamma-L-glutamate ligase, no gene assigned.
- L-Glutamate + GTP + coenzyme ferredoxin 420-5 <-> H+ + GDP + Phosphate + coenzyme ferredoxin 420-6 in the cytosol. gamma-F420-5:gamma-L-glutamate ligase, no gene assigned.
- L-Glutamate + GTP + coenzyme ferredoxin 420-6 <-> H+ + GDP + Phosphate + coenzyme ferredoxin 420-7 in the cytosol. gamma-F420-6:gamma-L-glutamate ligase, no gene assigned.
- GTP + Phosphoenolpyruvate -> Diphosphate + Enolpyruvyl-diphospho-5-guanosine in the cytosol. PEP guanylytransferase, no gene assigned.

Genes: ANME2D_RS03365, ANME2D_RS03370, ANME2D_RS03845, ANME2D_RS16020